D-Alanine metabolism in an organism or community that the file does not name
Subsystem of allOutput (diCenzo-GC/S_meliloti_pSymA_swapping), a genome-scale metabolic model of an organism or community that the file does not name. It holds 3 reactions and 6 genes.
The model file names no subsystems; reactions are grouped by the subsystem or pathway that their identifiers have in BiGG, VMH, KEGG or MetaCyc, so a group may be only a fragment of its pathway.

1. L-Alanine racemase (rxn00283_c0), EC 5.1.1.1
   L-Alanine <-> D-Alanine  (cytosol)
   Genes: Annotated_BL225C.CDS.7893

2. D-Alanine:2-oxoglutarate aminotransferase (rxn00849_c0), EC 2.6.1.21
   2-Oxoglutarate + D-Alanine <-> Pyruvate + D-Glutamate  (cytosol)
   Genes: (Annotated_BL225C.CDS.10981 or Annotated_BL225C.CDS.8234) or (Annotated_BL225C.CDS.8233)

3. D-AlanineD-Alanine ligase (ADP-forming) (rxn00851_c0), EC 6.3.2.4
   ATP + 2 D-Alanine -> H+ + Phosphate + ADP + Ala-Ala  (cytosol)
   Genes: Annotated_BL225C.CDS.9125 or (Annotated_BL225C.CDS.11197)